A KEGG organism pathway
Organism: Rhodococcus sp. B7740 (Prokaryotes > Bacteria > Actinomycetota > Rhodococcus)
Derived from the reference map by orthology, which does not show that the pathway is active here.

Reactions
* Cholesterol => Cholest-4-en-3-one. Cholesterol + Oxygen <=> Cholest-4-en-3-one + Hydrogen peroxide (R01459, EC 1.1.3.6). Catalysed by cholesterol oxidase: NY08_4874, NY08_1831, NY08_3109, NY08_4238.
* Androsta-1,4-diene-3,17-dione => 9alpha-Hydroxyandrosta-1,4-diene-3,17-dione. Androsta-1,4-diene-3,17-dione + 2 Reduced ferredoxin + 2 H+ + Oxygen <=> 9alpha-Hydroxyandrosta-1,4-diene-3,17-dione + 2 Oxidized ferredoxin + H2O (R09860, EC 1.14.15.30). Catalysed by 3-ketosteroid 9alpha-monooxygenase subunit B: NY08_2915.
* 3-Hydroxy-9,10-secoandrosta-1,3,5(10)-triene-9,17-dione => 3,4-Dihydroxy-9,10-secoandrosta-1,3,5(10)-triene-9,17-dione. 3-Hydroxy-9,10-secoandrosta-1,3,5(10)-triene-9,17-dione + Reduced FMN + Oxygen <=> 3,4-Dihydroxy-9,10-secoandrosta-1,3,5(10)-triene-9,17-dione + FMN + H2O (R09819, EC 1.14.14.12). Catalysed by 3-hydroxy-9,10-secoandrosta-1,3,5(10)-triene-9,17-dione monooxygenase: NY08_3127.

The pathway described above: Steroid degradation - Rhodococcus sp. B7740
KEGG pathway rhb00984
Class: Metabolism > Xenobiotics biodegradation and metabolism
